Inositol Phosphate Metabolism in an organism or community that the file does not name
Subsystem of target_model_Cluster30_nrps (kaist-sbml/gem), a genome-scale metabolic model of an organism or community that the file does not name. It holds 7 reactions and 14 genes.

- myo-Inositol + Nicotinamide adenine dinucleotide → 2-Inosose + H+ + Nicotinamide adenine dinucleotide - reduced in the cytoplasm. inositol 2-dehydrogenase (EC 1.1.1.18), encoded by SAP1_RS10490 or SAP1_RS37030 or SAP1_RS06675.
- 2-Inosose ⇌ H2O + 3,5/4-trihydroxycyclohexa-1,2-dione in the cytoplasm. inosose 2,3-dehydratase, encoded by SAP1_RS36840 or SAP1_RS27610.
- 3,5/4-trihydroxycyclohexa-1,2-dione + H2O ⇌ 5-Deoxy glucuronic acid + H+ in the cytoplasm. 3D-(3,5/4)-trihydroxycyclohexane-1,2-dione hydrolase, encoded by SAP1_RS36805 or SAP1_RS27630 or SAP1_RS14280.
- 5-Deoxy glucuronic acid ⇌ 2-Deoxy-5-keto-D-gluconic acid in the cytoplasm. 5-Deoxy glucuronate isomerase, encoded by SAP1_RS27625 or SAP1_RS36810.
- 2-Deoxy-5-keto-D-gluconic acid + ATP → ADP + H+ + 5-dehydro-2-deoxy-D-gluconate 6-phosphate in the cytoplasm. 5-dehydro-2-deoxygluconokinase, encoded by SAP1_RS36820 or SAP1_RS27615.
- D-Glucose 6-phosphate → 1D-myo-Inositol 1-phosphate in the cytoplasm. myo-Inositol-1-phosphate synthase (EC 5.5.1.4), encoded by SCO3243 or SAP1_RS22285.
- D-Glucose 6-phosphate → 1L-myo-Inositol 1-phosphate in the cytoplasm. myo-Inositol-1-phosphate synthase, encoded by SCO3243 or SAP1_RS22285.

Genes: SAP1_RS36820, SAP1_RS27615, SAP1_RS27625, SAP1_RS36810, SAP1_RS10490, SAP1_RS37030, SAP1_RS06675, SAP1_RS36840, SAP1_RS27610, SCO3243, SAP1_RS22285, SAP1_RS36805, SAP1_RS27630, SAP1_RS14280